# Cardiolipin Biosynthesis CL(18:0/18:0/18:0/18:1(11Z)) (SMP0069471, PW070484)

Organism: Mus musculus
Category: Metabolic

## Description
Cardiolipin (CL) is an important component of the inner mitochondrial membrane where it constitutes about 20% of the total lipid composition. It is essential for the optimal function of numerous enzymes that are involved in mitochondrial energy metabolism (Wikipedia). Cardiolipin biosynthesis occurs mainly in the mitochondria, but there also exists an alternative synthesis route for CDP-diacylglycerol that takes place in the endoplasmic reticulum. This second route may supplement this pathway. All membrane-localized enzymes are coloured dark green in the image. First, dihydroxyacetone phosphate (or glycerone phosphate) from glycolysis is used by the cytosolic enzyme glycerol-3-phosphate dehydrogenase [NAD(+)] to synthesize sn-glycerol 3-phosphate. Second, the mitochondrial outer membrane enzyme glycerol-3-phosphate acyltransferase esterifies an acyl-group to the sn-1 position of sn-glycerol 3-phosphate to form 1-acyl-sn-glycerol 3-phosphate (lysophosphatidic acid or LPA). Third, the enzyme 1-acyl-sn-glycerol-3-phosphate acyltransferase converts LPA into phosphatidic acid (PA or 1,2-diacyl-sn-glycerol 3-phosphate) by esterifying an acyl-group to the sn-2 position of the glycerol backbone. PA is then transferred to the inner mitochondrial membrane to continue cardiolipin synthesis. Fourth, magnesium-dependent phosphatidate cytidylyltransferase catalyzes the conversion of PA into CDP-diacylglycerol. Fifth, CDP-diacylglycerol--glycerol-3-phosphate 3-phosphatidyltransferase synthesizes phosphatidylglycerophosphate (PGP). Sixth, phosphatidylglycerophosphatase and protein-tyrosine phosphatase dephosphorylates PGP to form phosphatidylglycerol (PG). Last, cardiolipin synthase catalyzes the synthesis of cardiolipin by transferring a phosphatidyl group from a second CDP-diacylglycerol to PG. It requires a divalent metal cation cofactor.

## Proteins
Glycerol-3-phosphate acyltransferase 1, mitochondrial (Gpam, Q61586); Phosphatidylglycerophosphatase and protein-tyrosine phosphatase 1 (Ptpmt1, Q66GT5); CDP-diacylglycerol--glycerol-3-phosphate 3-phosphatidyltransferase, mitochondrial (Pgs1, Q8BHF7); Phosphatidate cytidylyltransferase 2 (Cds2, Q99L43); 1-acyl-sn-glycerol-3-phosphate acyltransferase epsilon (Agpat5, Q9D1E8); Cardiolipin synthase (CMP-forming) (Crls1, Q80ZM8); Glycerol-3-phosphate dehydrogenase [NAD(+)], cytoplasmic (Gpd1, P13707)

## Metabolites
CDP-DG(18:0/18:0); CDP-DG(18:0/18:1(11Z)); CL(18:0/18:0/18:0/18:1(11Z)); Coenzyme A; Cytidine monophosphate; Cytidine triphosphate; Dihydroxyacetone phosphate; Glycerol 3-phosphate; Hydrogen Ion; LPA(18:0/0:0); NAD; NADH; PA(18:0/18:0); PG(18:0/18:0); PGP(18:0/18:0); Phosphate; Pyrophosphate; Stearoyl-CoA; Water

## Steps
1. NADH + Dihydroxyacetone phosphate + Hydrogen Ion => NAD + Glycerol 3-phosphate; catalysed by Glycerol-3-phosphate dehydrogenase [NAD(+)], cytoplasmic (Gpd1)
2. Stearoyl-CoA + Glycerol 3-phosphate => Coenzyme A + LPA(18:0/0:0); catalysed by Glycerol-3-phosphate acyltransferase 1, mitochondrial (Gpam)
3. Stearoyl-CoA + LPA(18:0/0:0) => Coenzyme A + PA(18:0/18:0); catalysed by 1-acyl-sn-glycerol-3-phosphate acyltransferase epsilon (Agpat5)
4. Transport: PA(18:0/18:0) [Mitochondrial Outer Membrane] => PA(18:0/18:0) [Mitochondrial Inner Membrane]
5. Cytidine triphosphate + PA(18:0/18:0) => Pyrophosphate + CDP-DG(18:0/18:0); catalysed by Phosphatidate cytidylyltransferase 2 (Cds2); EC 2.7.7.41
6. CDP-DG(18:0/18:0) + Glycerol 3-phosphate => Cytidine monophosphate + PGP(18:0/18:0); catalysed by CDP-diacylglycerol--glycerol-3-phosphate 3-phosphatidyltransferase, mitochondrial (Pgs1); EC 2.7.8.5
7. Water + PGP(18:0/18:0) => PG(18:0/18:0) + Phosphate; catalysed by Phosphatidylglycerophosphatase and protein-tyrosine phosphatase 1 (Ptpmt1)
8. PG(18:0/18:0) + CDP-DG(18:0/18:1(11Z)) => Cytidine monophosphate + CL(18:0/18:0/18:0/18:1(11Z)); catalysed by Cardiolipin synthase (CMP-forming) (Crls1)

## Linked pathways
Glycolysis via Dihydroxyacetone phosphate